Fructose and mannose metabolism in Psychrobacter sp.
Subsystem of Psychrobacter_sp__A36_bc80__testmultiplegenomes_RAST_fbamodel_SEED_model (TheMEMOLab/SalmonMicrobialGenomeAtlas_SMGA), a genome-scale metabolic model of Psychrobacter sp.. It holds 4 reactions and 7 genes.
The model file names no subsystems; reactions are grouped by the subsystem or pathway that their identifiers have in BiGG, VMH, KEGG or MetaCyc, so a group may be only a fragment of its pathway.

- D-fructose-1-phosphate ⇌ Glycerone-phosphate + D-Glyceraldehyde in the cytosol_0. D-Fructose 1-phosphate D-glyceraldehyde-3-phosphate-lyase (EC 4.1.2.13), encoded by Psychrobacter_sp._A36_bc80__testmultiplegenomes.RAST.CDS.3314 or Psychrobacter_sp._A36_bc80__testmultiplegenomes.RAST.CDS.3315 or Psychrobacter_sp._A36_bc80__testmultiplegenomes.RAST.CDS.3313.
- D-mannose-6-phosphate ⇌ D-Mannose1-phosphate in the cytosol_0. D-Mannose 6-phosphate 1,6-phosphomutase (EC 5.4.2.8), encoded by Psychrobacter_sp._A36_bc80__testmultiplegenomes.RAST.CDS.3665 or Psychrobacter_sp._A36_bc80__testmultiplegenomes.RAST.CDS.457 or Psychrobacter_sp._A36_bc80__testmultiplegenomes.RAST.CDS.458.
- GTP + D-Mannose1-phosphate → PPi + GDP-mannose in the cytosol_0. GTP:alpha-D-mannose-1-phosphate guanylyltransferase (EC 2.7.7.13), encoded by Psychrobacter_sp._A36_bc80__testmultiplegenomes.RAST.CDS.477.
- GDP + D-Mannose1-phosphate → Phosphate + GDP-mannose in the cytosol_0. GDP:D-mannose-1-phosphate guanylyltransferase (EC 2.7.7.22), encoded by Psychrobacter_sp._A36_bc80__testmultiplegenomes.RAST.CDS.477.